One subsystem of Gut microbiome atlas model msp_0585, a genome-scale metabolic model of Methanobrevibacter smithii 1 (metagenomic species pangenome msp_0585): 17 reactions.
The model file names no subsystems; reactions are grouped by the subsystem or pathway that their identifiers have in BiGG, VMH, KEGG or MetaCyc, so a group may be only a fragment of its pathway.

- H2O + Acetyl-CoA + 2-Oxoglutarate => CoA + H+ + Homocitrate in the cytosol. 2-Hydroxybutane-1,2,4-tricarboxylate 2-oxoglutarate-lyase (EC 2.3.3.14, 4.1.3.21), no gene assigned.
- Homocitrate <=> H2O + cis-Homoaconitate in the cytosol. 2-Hydroxybutane-1,2,4-tricarboxylate hydro-lyase (EC 4.2.1.36, 4.2.1.79), no gene assigned.
- Homoisocitrate <=> H2O + cis-Homoaconitate in the cytosol. Homoisocitrate hydro-lyase (EC 4.2.1.36), no gene assigned.
- NAD + Homoisocitrate => NADH + CO2 + 2-Oxoadipate in the cytosol. (1R,2S)-1-hydroxybutane-1,2,4-tricarboxylate:NAD+ oxidoreductase (EC 1.1.1.87, 1.1.1.286), no gene assigned.
- H2O + N-acetyl-LL-2,6-diaminopimelate => Acetate + LL-2,6-Diaminopimelate in the cytosol. N6-Acetyl-LL-2,6-diaminoheptanedioate amidohydrolase (EC 3.5.1.47), no gene assigned.
- H2O + N-Succinyl-L-2,6-diaminopimelate <=> Succinate + LL-2,6-Diaminopimelate in the cytosol. N-Succinyl-LL-2,6-diaminoheptanedioate amidohydrolase (EC 3.5.1.18), no gene assigned.
- LL-2,6-Diaminopimelate <=> meso-2,6-Diaminopimelate in the cytosol. LL-2,6-Diaminoheptanedioate 2-epimerase (EC 5.1.1.7), no gene assigned.
- H+ + meso-2,6-Diaminopimelate => CO2 + L-Lysine in the cytosol. meso-2,6-Diaminoheptanedioate carboxy-lyase (EC 4.1.1.20), no gene assigned.
- H2O + NADP + meso-2,6-Diaminopimelate <=> NADPH + NH3 + H+ + L-2-Amino-6-oxopimelate in the cytosol. meso-2,6-diaminoheptanedioate:NADP+ oxidoreductase (deaminating) (EC 1.4.1.16), no gene assigned.
- ATP + meso-2,6-Diaminopimelate + UDP-N-acetylmuramoyl-L-alanyl-D-glutamate => ADP + Phosphate + H+ + UDP-N-acetylmuramoyl-L-alanyl-D-gamma-glutamyl-meso-2-6-diaminopimelate in the cytosol. UDP-N-acetylmuramoyl-L-alanyl-D-glutamate:meso-2,6- (EC 6.3.2.13), no gene assigned.
- ATP + Ala-Ala + UDP-N-acetylmuramoyl-L-alanyl-D-gamma-glutamyl-meso-2-6-diaminopimelate => ADP + Phosphate + H+ + UDP-N-acetylmuramoyl-L-alanyl-D-glutamyl-6-carboxy-L-lysyl-D-alanyl- D-alanine in the cytosol. UDP-N-acetylmuramoyl-L-alanyl-D-glutamyl-meso-2,6- (EC 6.3.2.10, 6.3.2.15), no gene assigned.
- 2-Oxoglutarate + LL-2,6-Diaminopimelate => H2O + L-Glutamate + H+ + tetrahydrodipicolinate in the cytosol. LL-2,6-diaminoheptanedioate:2-oxoglutarate aminotransferase (EC 2.6.1.83), no gene assigned.
- 2-Oxoglutarate + N-acetyl-LL-2,6-diaminopimelate <=> L-Glutamate + L-2-Acetamido-6-oxopimelate in the cytosol. Acetyl-L,L-diaminopimelate aminotransferase (EC 2.6.1.-), no gene assigned.
- 2-Oxoglutarate + N-Succinyl-L-2,6-diaminopimelate <=> L-Glutamate + N-Succinyl-L-2-amino-6-oxopimelate in the cytosol. N-Succinyl-L-2,6-diaminoheptanedioate:2-ocoglytarate (EC 2.6.1.17), no gene assigned.
- H2O + Acetyl-CoA + tetrahydrodipicolinate <=> CoA + L-2-Acetamido-6-oxopimelate in the cytosol. Acetyl-CoA:L-2,3,4,5-tetrahydrodipicolinate N2-acetyltransferase (EC 2.3.1.89), no gene assigned.
- NAD + tetrahydrodipicolinate <=> NADH + H+ + Dihydrodipicolinate in the cytosol. 2,3,4,5-Tetrahydrodipicolinate:NAD+ oxidoreductase (EC 1.3.1.26), no gene assigned.
- NADP + tetrahydrodipicolinate <=> NADPH + H+ + Dihydrodipicolinate in the cytosol. 2,3,4,5-Tetrahydrodipicolinate:NADP+ oxidoreductase (EC 1.3.1.26), no gene assigned.

Subsystem: Lysine biosynthesis